One subsystem of Path2Models BMID000000142081, a genome-scale metabolic model of secondary endosymbiont of Heteropsylla cubana: 39 reactions and 25 genes.
The model assigns no subsystems; reactions are grouped by the KEGG pathway of their KEGG reaction, so a group may be only a fragment of its pathway. Arrows are two-way because the pipeline did not curate directions.

- UDP + ADP <=> ATP + UMP(2-) in the intracellular. ATP:UMP phosphotransferase (EC 2.7.4.14, 2.7.4.22, 2.7.4.25, 2.7.4.4), encoded by A35E_00498 or A35E_00025.
- H(+) + ADP + UMP(2-) <=> uridine + ATP in the intracellular. ATP:uridine 5'-phosphotransferase (EC 2.7.1.48), encoded by A35E_00531.
- 2 H(+) + UDP + UMP(2-) <=> UTP (3-) + uridine in the intracellular. UTP:uridine 5'-phosphotransferase (EC 2.7.1.48), encoded by A35E_00531.
- H(+) + uridine + GTP <=> H(+) + GDP(2-) + UMP(2-) in the intracellular. GTP:uridine 5'-phosphotransferase (EC 2.7.1.48), encoded by A35E_00531.
- H(+) + cytidine + GTP <=> H(+) + GDP(2-) + CMP in the intracellular. GTP:cytidine 5'-phosphotransferase (EC 2.7.1.-, 2.7.1.48), encoded by A35E_00531.
- 2 H(+) + UMP(2-) + IDP <=> uridine + ITP(3-) in the intracellular. ITP:uridine 5'-phosphotransferase (EC 2.7.1.48), encoded by A35E_00531.
- 2 H(+) + CMP + IDP <=> cytidine + ITP(3-) in the intracellular. ITP:cytidine 5'-phosphotransferase (EC 2.7.1.48), encoded by A35E_00531.
- H(+) + CMP + ADP <=> ATP + cytidine in the intracellular. ATP:cytidine 5'-phosphotransferase (EC 2.7.1.-, 2.7.1.48, 2.7.1.76), encoded by A35E_00531.
- 2 H(+) + UDP + CMP <=> UTP (3-) + cytidine in the intracellular. UTP:cytidine 5'-phosphotransferase (EC 2.7.1.48), encoded by A35E_00531.
- H(+) + CMP + dADP <=> dATP + cytidine in the intracellular. dATP:cytidine 5'-phosphotransferase (EC 2.7.1.48), encoded by A35E_00531.
- 2 H(+) + CMP + dGDP <=> cytidine + dGTP(3-) in the intracellular. dGTP:cytidine 5'-phosphotransferase (EC 2.7.1.48), encoded by A35E_00531.
- 2 H(+) + dTDP + CMP <=> cytidine + dTTP(3-) in the intracellular. dTTP:cytidine 5'-phosphotransferase (EC 2.7.1.48), encoded by A35E_00531.
- 2 H(+) + CMP + dCDP <=> cytidine + dCTP(3-) in the intracellular. dCTP:cytidine 5'-phosphotransferase (EC 2.7.1.48), encoded by A35E_00531.
- 2 H(+) + CMP + dUDP <=> cytidine + dUTP(3-) in the intracellular. dUTP:cytidine 5'-phosphotransferase (EC 2.7.1.48), encoded by A35E_00531.
- 2 H(+) + dUDP + UMP(2-) <=> uridine + dUTP(3-) in the intracellular. dUTP:uridine 5'-phosphotransferase (EC 2.7.1.48), encoded by A35E_00531.
- H2O + dUTP(3-) <=> H(+) + diphosphate(3-) + dUMP in the intracellular. dUTP nucleotidohydrolase (EC 3.6.1.19, 3.6.1.23), encoded by A35E_00561.
- dUDP + ADP <=> dUMP + ATP in the intracellular. ATP:dUMP phosphotransferase (EC 2.7.4.14, 2.7.4.22, 2.7.4.25, 2.7.4.4, 2.7.4.9, 2.7.4.-), encoded by A35E_00604.
- H(+) + dUMP + ADP <=> ATP + 2'-deoxyuridine in the intracellular. ATP:deoxyuridine 5'-phosphotransferase (EC 2.7.1.21, 2.7.1.76), encoded by A35E_00062.
- 2'-deoxyuridine + phosphate <=> uracil + 2-deoxy-alpha-D-ribose 1-phosphate(2-) in the intracellular. deoxyuridine:orthophosphate 2-deoxy-D-ribosyltransferase (EC 2.4.2.1, 2.4.2.2, 2.4.2.23, 2.4.2.4), encoded by A35E_00145.
- diphosphate(3-) + A 3'-phosphopolynucleotide <=> UTP (3-) + A 3'-phosphopolynucleotide in the intracellular. UTP:RNA uridylyltransferase (EC 2.7.7.48, 2.7.7.52, 2.7.7.6), encoded by A35E_00277 or A35E_00320 or A35E_00321 or A35E_00606.
- UDP + A 3'-phosphopolynucleotide <=> A 3'-phosphopolynucleotide + phosphate in the intracellular. polyribonucleotide:phosphate uridylyltransferase (EC 2.7.7.8), encoded by A35E_00600.
- A 3'-phosphopolynucleotide + CTP(3-) <=> diphosphate(3-) + A 3'-phosphopolynucleotide in the intracellular. CTP:RNA cytidylyltransferase (DNA-directed) (EC 2.7.7.48, 2.7.7.6), encoded by A35E_00277 or A35E_00320 or A35E_00321 or A35E_00606.
- CDP + A 3'-phosphopolynucleotide <=> A 3'-phosphopolynucleotide + phosphate in the intracellular. polyribonucleotide:phosphate cytidylyltransferase (EC 2.7.7.8), encoded by A35E_00600.
- diphosphate(3-) + DNA <=> dCTP(3-) + DNA in the intracellular. Deoxycytidine triphosphate:DNA deoxynucleotidyltransferase (DNA-directed) (EC 2.7.7.7), encoded by A35E_00002 or A35E_00162 or A35E_00197 or A35E_00271 or A35E_00335 or A35E_00418 or A35E_00430 or A35E_00510 or A35E_00603.
- 2 H(+) + dCDP + UMP(2-) <=> uridine + dCTP(3-) in the intracellular. dCTP:uridine 5'-phosphotransferase (EC 2.7.1.48), encoded by A35E_00531.
- H(+) + dADP + UMP(2-) <=> dATP + uridine in the intracellular. dATP:uridine 5'-phosphotransferase (EC 2.7.1.48), encoded by A35E_00531.
- 2 H(+) + dGDP + UMP(2-) <=> uridine + dGTP(3-) in the intracellular. dGTP:uridine 5'-phosphotransferase (EC 2.7.1.48), encoded by A35E_00531.
- 2 H(+) + dTDP + UMP(2-) <=> uridine + dTTP(3-) in the intracellular. dTTP:uridine 5'-phosphotransferase (EC 2.7.1.48), encoded by A35E_00531.
- diphosphate(3-) + DNA <=> dTTP(3-) + DNA in the intracellular. deoxythymidine triphosphate:DNA deoxynucleotidyltransferase (DNA-directed) (EC 2.7.7.7), encoded by A35E_00002 or A35E_00162 or A35E_00197 or A35E_00271 or A35E_00335 or A35E_00418 or A35E_00430 or A35E_00510 or A35E_00603.
- 2 H(+) + CTP(3-) + ADP + phosphate <=> UTP (3-) + NH4(+) + ATP in the intracellular. UTP:ammonia ligase (ADP-forming) (EC 6.3.4.2), encoded by A35E_00414.
- 2 H(+) + CTP(3-) + ADP + L-glutamate + phosphate <=> UTP (3-) + H2O + ATP + L-glutamine zwitterion in the intracellular. UTP:L-glutamine amido-ligase (ADP-forming) (EC 6.3.4.2), encoded by A35E_00414.
- CDP + ADP <=> ATP + CMP in the intracellular. ATP:CMP phosphotransferase (EC 2.7.4.14, 2.7.4.25, 2.7.4.3), encoded by A35E_00025.
- dTDP + ADP <=> dTMP + ATP in the intracellular. ATP:dTMP phosphotransferase (EC 2.7.4.12, 2.7.4.9), encoded by A35E_00604.
- H(+) + dTMP + ADP <=> ATP + thymidine in the intracellular. ATP:thymidine 5'-phosphotransferase (EC 2.7.1.21), encoded by A35E_00062.
- thioredoxin + UDP <=> thioredoxin disulfide + H2O + dUDP in the intracellular. 2'-Deoxyuridine 5'-diphosphate:oxidized-thioredoxin 2'-oxidoreductase (EC 1.17.4.1), encoded by A35E_00544 or A35E_00545.
- H(+) + thioredoxin disulfide + NADPH <=> thioredoxin + NADP(+) in the intracellular. NADPH:oxidized-thioredoxin oxidoreductase (EC 1.6.4.5, 1.8.1.9), encoded by A35E_00460.
- thioredoxin + CDP <=> thioredoxin disulfide + H2O + dCDP in the intracellular. 2'-Deoxycytidine diphosphate:oxidized-thioredoxin 2'-oxidoreductase (EC 1.17.4.1), encoded by A35E_00544 or A35E_00545.
- dCDP + ADP <=> dCMP(2-) + ATP in the intracellular. ATP:dCMP phosphotransferase (EC 2.7.4.14, 2.7.4.25, 2.7.4.-), encoded by A35E_00025.
- H2O + dCDP <=> H(+) + dCMP(2-) + phosphate in the intracellular. dCDP nucleotidohydrolase (EC 3.6.1.12, 3.6.1.15, 3.6.1.19, 3.6.1.6, 3.6.1.9), encoded by A35E_00025.

Subsystem: Pyrimidine metabolism